Path2Models BMID000000142841: Fatty acid elongation
Organism: Mycobacterium canettii CIPT 140070010
14 reactions and 34 genes.
The model assigns no subsystems; reactions are grouped by the KEGG pathway of their KEGG reaction, so a group may be only a fragment of its pathway. Arrows are two-way because the pipeline did not curate directions.

1. butanoyl-CoA:acetyl-CoA C-butanoyltransferase (MNXR343_i), EC 2.3.1.155, 2.3.1.16, 2.3.1.9
   CoA + 3-oxohexanoyl-CoA <-> acetyl-CoA(4-) + butanoyl-CoA  (intracellular)
   Genes: BN42_10287 or BN42_20639 or BN42_20703 or BN42_20922 or BN42_21228 or BN42_30132 or BN42_90014 or BN42_90041 or BN42_90051

2. (S)-hydroxyhexanoyl-CoA:NAD+ oxidoreductase (MNXR2901_i), EC 1.1.1.211, 1.1.1.35
   H(+) + NADH(2-) + 3-oxohexanoyl-CoA <-> (S)-3-hydroxyhexanoyl-CoA + NAD(+)  (intracellular)
   Genes: BN42_20640

3. (S)-Hydroxyhexanoyl-CoA hydro-lyase (MNXR1866_i), EC 4.2.1.-, 4.2.1.17, 4.2.1.74
   H2O + trans-hex-2-enoyl-CoA <-> (S)-3-hydroxyhexanoyl-CoA  (intracellular)
   Genes: BN42_10266 or BN42_20180 or BN42_20374 or BN42_20424 or BN42_20426 or BN42_20640 or BN42_20691 or BN42_20789 or BN42_20918 or BN42_20919 or BN42_21000 or BN42_21001 or BN42_21395 or BN42_30228 or BN42_40438 or BN42_40653 or BN42_40816 or BN42_41044 or BN42_50034 or BN42_90007 or BN42_90045 or BN42_90296

4. (S)-hydroxyoctanoyl-CoA:NAD+ oxidoreductase (MNXR2902_i), EC 1.1.1.211, 1.1.1.35
   H(+) + NADH(2-) + 3-oxooctanoyl-CoA <-> (S)-3-hydroxyoctanoyl-CoA + NAD(+)  (intracellular)
   Genes: BN42_20640

5. (S)-Hydroxyoctanoyl-CoA hydro-lyase (MNXR1867_i), EC 4.2.1.17, 4.2.1.74
   H2O + trans-oct-2-enoyl-CoA <-> (S)-3-hydroxyoctanoyl-CoA  (intracellular)
   Genes: BN42_10266 or BN42_20180 or BN42_20374 or BN42_20424 or BN42_20426 or BN42_20640 or BN42_20691 or BN42_20789 or BN42_20918 or BN42_20919 or BN42_21000 or BN42_21001 or BN42_21395 or BN42_30228 or BN42_40438 or BN42_40653 or BN42_40816 or BN42_41044 or BN42_50034 or BN42_90007 or BN42_90045 or BN42_90296

6. (S)-hydroxydecanoyl-CoA:NAD+ oxidoreductase (MNXR2903_i), EC 1.1.1.211, 1.1.1.35
   H(+) + NADH(2-) + 3-oxodecanoyl-CoA <-> (S)-3-hydroxydecanoyl-CoA + NAD(+)  (intracellular)
   Genes: BN42_20640

7. (S)-Hydroxydecanoyl-CoA hydro-lyase (MNXR1868_i), EC 4.2.1.17, 4.2.1.74
   H2O + trans-dec-2-enoyl-CoA <-> (S)-3-hydroxydecanoyl-CoA  (intracellular)
   Genes: BN42_10266 or BN42_20180 or BN42_20374 or BN42_20424 or BN42_20426 or BN42_20640 or BN42_20691 or BN42_20789 or BN42_20918 or BN42_20919 or BN42_21000 or BN42_21001 or BN42_21395 or BN42_30228 or BN42_40438 or BN42_40653 or BN42_40816 or BN42_41044 or BN42_50034 or BN42_90007 or BN42_90045 or BN42_90296

8. (S)-3-hydroxydodecanoyl-CoA:NAD+ oxidoreductase (MNXR2904_i), EC 1.1.1.211, 1.1.1.35
   H(+) + NADH(2-) + 3-oxolauroyl-CoA <-> (S)-3-hydroxylauroyl-CoA + NAD(+)  (intracellular)
   Genes: BN42_20640

9. (S)-3-Hydroxydodecanoyl-CoA hydro-lyase (MNXR1869_i), EC 4.2.1.17, 4.2.1.74
   H2O + trans-dodec-2-enoyl-CoA(4-) <-> (S)-3-hydroxylauroyl-CoA  (intracellular)
   Genes: BN42_10266 or BN42_20180 or BN42_20374 or BN42_20424 or BN42_20426 or BN42_20640 or BN42_20691 or BN42_20789 or BN42_20918 or BN42_20919 or BN42_21000 or BN42_21001 or BN42_21395 or BN42_30228 or BN42_40438 or BN42_40653 or BN42_40816 or BN42_41044 or BN42_50034 or BN42_90007 or BN42_90045 or BN42_90296

10. (S)-3-Hydroxytetradecanoyl-CoA:NAD+ oxidoreductase (MNXR2905_i), EC 1.1.1.211, 1.1.1.35
   H(+) + NADH(2-) + 3-oxotetradecanoyl-CoA <-> (S)-3-hydroxytetradecanoyl-CoA + NAD(+)  (intracellular)
   Genes: BN42_20640

11. (S)-3-Hydroxytetradecanoyl-CoA hydro-lyase (MNXR1870_i), EC 4.2.1.17, 4.2.1.74
   H2O + trans-tetradec-2-enoyl-CoA <-> (S)-3-hydroxytetradecanoyl-CoA  (intracellular)
   Genes: BN42_10266 or BN42_20180 or BN42_20374 or BN42_20424 or BN42_20426 or BN42_20640 or BN42_20691 or BN42_20789 or BN42_20918 or BN42_20919 or BN42_21000 or BN42_21001 or BN42_21395 or BN42_30228 or BN42_40438 or BN42_40653 or BN42_40816 or BN42_41044 or BN42_50034 or BN42_90007 or BN42_90045 or BN42_90296

12. (S)-3-Hydroxyhexadecanoyl-CoA:NAD+ oxidoreductase (MNXR2906_i), EC 1.1.1.211, 1.1.1.35
   H(+) + NADH(2-) + 3-oxopalmitoyl-CoA(4-) <-> NAD(+) + (S)-3-hydroxypalmitoyl-CoA  (intracellular)
   Genes: BN42_20640

13. (S)-3-Hydroxyhexadecanoyl-CoA hydro-lyase (MNXR1871_i), EC 4.2.1.17, 4.2.1.74
   H2O + (E)-hexadec-2-enoyl-CoA <-> (S)-3-hydroxypalmitoyl-CoA  (intracellular)
   Genes: BN42_10266 or BN42_20180 or BN42_20374 or BN42_20424 or BN42_20426 or BN42_20640 or BN42_20691 or BN42_20789 or BN42_20918 or BN42_20919 or BN42_21000 or BN42_21001 or BN42_21395 or BN42_30228 or BN42_40438 or BN42_40653 or BN42_40816 or BN42_41044 or BN42_50034 or BN42_90007 or BN42_90045 or BN42_90296

14. Palmitoyl-CoA hydrolase (MNXR1988_i), EC 3.1.2.2, 3.1.2.22
   H2O + palmitoyl-CoA <-> H(+) + palmitate + CoA  (intracellular)
   Genes: BN42_21541 or BN42_40590 or BN42_40100

Genes: BN42_10287, BN42_20639, BN42_20703, BN42_20922, BN42_21228, BN42_30132, BN42_90014, BN42_90041, BN42_90051, BN42_20640, BN42_10266, BN42_20180, BN42_20374, BN42_20424, BN42_20426, BN42_20691, BN42_20789, BN42_20918, BN42_20919, BN42_21000, BN42_21001, BN42_21395, BN42_30228, BN42_40438, BN42_40653, BN42_40816, BN42_41044, BN42_50034, BN42_90007, BN42_90045, BN42_90296, BN42_21541, BN42_40590, BN42_40100